One subsystem of AGORA2 Bacillus atrophaeus Detrick 1, a genome-scale metabolic model of Bacillus atrophaeus Detrick 1, version 2.01: 198 reactions and 131 genes.

1. Demand for ATP, Cytosolic
   ATP + Water => ADP + proton + hydrogenphosphate  (cytosol)
   MetaNetX MNXR892

2. DNA replication
   => DNA replication  (cytosol)
   Genes: BATRDET1_RS19095 and BATRDET1_RS10730 and (BATRDET1_RS10525 or BATRDET1_RS14110) and BATRDET1_RS19090 and BATRDET1_RS04125 and (BATRDET1_RS18660 or WP_003326031.1) and BATRDET1_RS18635 and BATRDET1_RS12295 and BATRDET1_RS10735 and BATRDET1_RS18640 and BATRDET1_RS20225 and unknown gene and BATRDET1_RS19470 and (BATRDET1_RS07720 or WP_013390513.1) and WP_013390487.1 and (ssbA or BATRDET1_RS03600 or BATRDET1_RS18545 or WP_003326616.1) and BATRDET1_RS09895 and BATRDET1_RS15970 and (BATRDET1_RS11005 or WP_004429504.1 or BATRDET1_RS18165 or WP_004429575.1 or BATRDET1_RS12125) and (WP_010790566.1 or BATRDET1_RS18665) and BATRDET1_RS04130 and BATRDET1_RS07635 and BATRDET1_RS07520

3. Protein biosynthesis
   => Protein biosynthesis  (cytosol)
   Genes: BATRDET1_RS00765 and BATRDET1_RS18540 and BATRDET1_RS07680 and BATRDET1_RS04155 and BATRDET1_RS00890 and BATRDET1_RS00855 and BATRDET1_RS12685 and BATRDET1_RS09740 and BATRDET1_RS00700 and BATRDET1_RS15910 and BATRDET1_RS00800 and BATRDET1_RS12605 and BATRDET1_RS08005 and BATRDET1_RS19435 and (WP_003328559.1 or BATRDET1_RS19280) and BATRDET1_RS00790 and BATRDET1_RS15955 and BATRDET1_RS00785 and BATRDET1_RS00645 and (BATRDET1_RS04160 or BATRDET1_RS15875) and BATRDET1_RS00840 and (BATRDET1_RS07530 or WP_010788572.1) and BATRDET1_RS00795 and BATRDET1_RS00845 and (BATRDET1_RS11445 or BATRDET1_RS00680) and BATRDET1_RS00810 and BATRDET1_RS00760 and BATRDET1_RS15350 and BATRDET1_RS12680 and BATRDET1_RS00705 and BATRDET1_RS00900 and BATRDET1_RS00805 and BATRDET1_RS15775 and BATRDET1_RS00770 and BATRDET1_RS07575 and BATRDET1_RS04165 and BATRDET1_RS00940 and BATRDET1_RS18550 and BATRDET1_RS07910 and unknown gene and BATRDET1_RS15905 and BATRDET1_RS12290 and BATRDET1_RS00910 and (BATRDET1_RS03205 or BATRDET1_RS09185) and BATRDET1_RS07205 and BATRDET1_RS20190 and BATRDET1_RS00825 and BATRDET1_RS00655 and BATRDET1_RS12220 and BATRDET1_RS05330 and BATRDET1_RS15780 and BATRDET1_RS07655 and (BATRDET1_RS01535 or BATRDET1_RS00830) and BATRDET1_RS09395 and BATRDET1_RS00735 and BATRDET1_RS00850 and BATRDET1_RS00780 and BATRDET1_RS00710 and BATRDET1_RS15360 and BATRDET1_RS00820 and BATRDET1_RS00835 and BATRDET1_RS18370 and BATRDET1_RS00935 and BATRDET1_RS12150 and BATRDET1_RS00815 and BATRDET1_RS07380 and BATRDET1_RS10305 and BATRDET1_RS00775 and BATRDET1_RS00740 and BATRDET1_RS12145 and BATRDET1_RS00895 and BATRDET1_RS00860 and BATRDET1_RS19205 and BATRDET1_RS15285 and BATRDET1_RS18630 and BATRDET1_RS03075 and (BATRDET1_RS09670 or BATRDET1_RS02545)

4. RNA transcription
   => RNA transcription  (cytosol)
   Genes: BATRDET1_RS00725 and BATRDET1_RS00905 and (rpoD or BATRDET1_RS12120) and unknown genes and BATRDET1_RS07675 and (rnpA or BATRDET1_RS18625) and (BATRDET1_RS07630 or WP_003328307.1 or WP_003328975.1) and BATRDET1_RS00720 and BATRDET1_RS10350 and BATRDET1_RS07965 and BATRDET1_RS18305 and BATRDET1_RS18310

Boundary reactions, cytosol, leaves the system: 2-(Hydroxymethyl)phenol; 4-Hydroxy-benzyl alcohol; 5-deoxyribose; 5-Methylthio-D-ribose; S-Adenosyl-4-methylthio-2-oxobutanoate; Hydroquinone; Sodium; Biotin; 5-Deoxyadenosine; teichuronic acid (GlcA + GalNac, 45 repeating unit); [ThiS protein].

Boundary reactions, cytosol, both ways: 4,5-dihydroxy-2,3-pentanedione; Produced biomass; Peptidoglycan polymer (n-1 subunits); Sulfur; Thiocarboxy-[ThiS protein].

Boundary reactions, extracellular space, both ways: 2-Dehydro-3-deoxy-D-gluconate; 4-Aminobutanoate; 4-Amino-5-hydroxymethyl-2-methylpyrimidine; 5-Aminosalicylic Acid (Mesalamine); 7-Aminoclonazepam; chenodeoxycholate; L-cysteate(1-); Acetate; N-Acetyl-5-Aminosalicylic Acid; N-acetyl-D-glucosamine; N-Acetylisoniazid; (R)-Acetoin; Adenosylcobalamin; 2-Oxoglutarate; D-alanine; L-alanine; L-alanyl-L-aspartate; L-alanyl-L-glutamine; L-alanyl-L-glutamate; L-alanylglycine; L-alanyl-L-histidine; L-alanyl-L-leucine; L-alanyl-L-threonine; Allantoin; 7-Amino Nitrozepam; L-arabinose; Arabinotriose; Arbutin; L-arginine; Arsenobetaine; arsenite; arsenate; L-aspartate; (R)-3-hydroxybutyrate; Biotin; butanesulfonate; benzoate; Benzamide; calcium(2+); Cob(I)alamin; Cob(II)alamin; Cadmium; cellobiose; L-cysteinylglycine; Chloramphenicol; Choline; Cholate; Choline sulfate; Citrate; Chloride; Carbon dioxide; Co2+; L-Carnitine; chromate; cytosine; crotonobetaine; Cu2+; Clonazepam; deoxycholic acid; Dextrin; Gemcitabine; 2,2-Difluorodeoxyuridine; glycochenodeoxycholate; 2-deoxy-D-ribose; ethanesulfonate; Fe3+; Ferrichrome; Folate; Formate; D-Fructose; Fumarate; D-Galactose; D-Galactarate; galactitol; D-Glucosamine; gamma-butyrobetaine; glycocholate; D-glucose; D-gluconate; D-glucarate(2-); L-glutamine; L-glutamate; Glycine; Glycyl-L-asparagine; Glycyl-L-aspartate; glycine betaine; Glycerol; Glycerol 3-phosphate; Gly-Cys; Glycyl-L-glutamine; Glycyl-L-glutamate; Glycylleucine; Glycyl-L-methionine; Glycylphenylalanine; Glycylproline; Glycyl-L-tyrosine; proton; Water; hexanesulfonate; Hg2+; L-histidine; Hypoxanthine; L-isoleucine; myo-inositol; Isethionic acid; Isoniazid; potassium; L-lactate; Lactulose; Lactose; L-leucine; L-lysine; L-malate; Maltose; Maltohexaose; maltotriose; D-Mannose; mannotriose (beta-1,4); Melibiose; D-Methionine; L-methionine; L-methionyl-L-alanine; L-methionine-R-sulfoxide; L-Methionine Sulfoxide; magnesium; Mn2+; D-Mannitol; Molybdate; 3-(n-Morpholino)Propanesulfonic Acid; Menaquinone 8; methanesulfonate; Sodium; Nicotinate; Nitrosochloramphenicol; Ammonium; Nitrite; Nitrate; Nitrazepam, Benzalin, Neozepam; O2; octadecanoate (n-C18:0); Ornithine; oxalate(2-); Lead; Protoheme; hydrogenphosphate; Pimelate; (R)-Pantothenate; Diphosphate; L-proline; R406.

Boundary reactions, extracellular space, both ways: R788 (Fostamatinib); D-ribose; Riboflavin; Salicin; D-glucitol; L-Sorbitol (iMM904); D-serine; L-serine; Siroheme; sulfate; starch, structure 1 (1,6-{7[1,4-Glc], 4[1,4-Glc]}); starch, structure 2 (1,6-{2[1,4-Glc], [1,4-Glc]}); Stachyose; Succinate; Sucrose; sulfoacetate; Taurine; taurocholate; taurochenodeoxycholate; Taurodeoxycholic acid; Thiamin; Trehalose; L-tryptophan; uracil; L-valine; Xanthine; aldehydo-D-xylose; Zinc.

Subsystem: Exchange/demand reaction